AGORA2 Streptococcus agalactiae STIR CD 23: Vitamin B6 metabolism
Organism: Streptococcus agalactiae STIR CD 23
6 reactions and 5 genes.

- Glyceraldehyde 3-phosphate + L-glutamine + D-ribulose 5-phosphate(2-) -> L-glutamate + 3 H2O + H+ + phosphate + Pyridoxal 5-phosphate in the cytosol. Pyridoxine biosynthesis glutamine amidotransferase (EC 2.4.2.-), no gene assigned. MetaNetX MNXR79873.
- L-glutamate + 2-Oxo-3-hydroxy-4-phosphobutanoate <-> 2-Oxoglutarate + O-Phospho-4-hydroxy-L-threonine in the cytosol. O-Phospho-4-hydroxy-L-threonine:2-oxoglutarate aminotransferase (EC 2.6.1.52), encoded by 1154851.3.721.peg. MetaNetX MNXR32039.
- H2O + O-Phospho-4-hydroxy-L-threonine -> 4-Hydroxy-L-threonine + phosphate in the cytosol. 4-Hydroxy-L-threonine synthase (EC 4.2.3.1), encoded by SAG0127_RS111865 or WP_001029137.1. MetaNetX MNXR239.
- ATP + Pyridoxamine -> ADP + H+ + Pyridoxamine 5-phosphate in the cytosol. Pyridoxamine Kinase (EC 2.7.1.35), encoded by WP_001220331.1 or SAG0127_RS120465. Rhea 25107; KEGG R02493; MetaNetX MNXR103357.
- ATP + Pyridoxal -> ADP + H+ + Pyridoxal 5-phosphate in the cytosol. Pyridoxal Kinase (EC 2.7.1.35), encoded by WP_001220331.1 or SAG0127_RS120465. Rhea 10227; KEGG R00174; MetaNetX MNXR103361.
- ATP + Pyridoxine -> ADP + H+ + Pyridoxine 5-phosphate in the cytosol. Pyridoxine Kinase (EC 2.7.1.35), encoded by WP_001220331.1 or SAG0127_RS120465. Rhea 25111; KEGG R01909; MetaNetX MNXR103362.

Genes: SAG0127_RS111865, WP_001029137.1, 1154851.3.721.peg, WP_001220331.1, SAG0127_RS120465